Beta oxidation of unsaturated fatty acids (n-7) (peroxisomal) in Homo sapiens
Subsystem of blankName (QuantitativeBiology/ai-hackathon-humangem), a genome-scale metabolic model of Homo sapiens. It holds 8 reactions and 9 genes.

- (13Z)-eicosenoyl-CoA + FAD -> FADH2 + trans,cis-2,13-eicosadienoyl-CoA in the peroxisome. MAR03356 (EC 1.3.3.6), encoded by ACOX3 or ACOX1.
- H2O + trans,cis-2,13-eicosadienoyl-CoA -> 3(S)-hydroxy-13-cis-eicosenoyl-CoA in the peroxisome. MAR03357 (EC 4.2.1.17), encoded by HADHA and EHHADH and ECI1 and ECI2.
- 3(S)-hydroxy-13-cis-eicosenoyl-CoA + NAD+ -> 3-oxo-13-cis-eicosenoyl-CoA + H+ + NADH in the peroxisome. MAR03358 (EC 1.1.1.35, 1.1.1.211), encoded by ACAA1 and EHHADH and HSD17B4.
- 3-oxo-13-cis-eicosenoyl-CoA + CoA -> acetyl-CoA + cis-vaccenoyl-CoA in the peroxisome. MAR03359 (EC 2.3.1.16), encoded by ACAA1 and MYO5B.
- cis-vaccenoyl-CoA + FAD -> FADH2 + trans,cis-octadeca-2,11-dienoyl-CoA in the peroxisome. MAR03360 (EC 1.3.3.6), encoded by ACOX3 or ACOX1.
- H2O + trans,cis-octadeca-2,11-dienoyl-CoA -> (S)-3-hydroxy-11-cis-octadecenoyl-CoA in the peroxisome. MAR03361 (EC 4.2.1.17), encoded by HADHA and EHHADH and ECI1 and ECI2.
- (S)-3-hydroxy-11-cis-octadecenoyl-CoA + NAD+ -> 3-oxo-11-cis-octadecenoyl-CoA + H+ + NADH in the peroxisome. MAR03362 (EC 1.1.1.35, 1.1.1.211), encoded by ACAA1 and EHHADH and HSD17B4.
- 3-oxo-11-cis-octadecenoyl-CoA + CoA -> acetyl-CoA + palmitoleoyl-CoA in the peroxisome. MAR03363 (EC 2.3.1.16), encoded by ACAA1 and MYO5B.

Genes: ACOX3, ACOX1, HADHA, EHHADH, ECI1, ECI2, ACAA1, HSD17B4, MYO5B